Organism: Homo sapiens
Category: Metabolic

Summary:
A triglyceride (TG, triacylglycerol, TAG, or triacylglyceride) is an ester derived from glycerol and three fatty acids. Triglycerides are the main constituents of body fat in humans and other animals, as well as vegetable fat. They are also present in the blood to enable the bidirectional transference of adipose fat and blood glucose from the liver, and are a major component of human skin oils. (Wikipedia) De novo biosynthesis of triglycerides is also known as the phosphatidic acid pathway, and it is mainly associated with the liver and adipose tissue. All membrane-localized enzymes are coloured dark green in the image. First, dihydroxyacetone phosphate (or glycerone phosphate) from glycolysis is used by the cytosolic enzyme glycerol-3-phosphate dehydrogenase [NAD(+)] to synthesize sn-glycerol 3-phosphate. Second, the mitochondrial outer membrane enzyme glycerol-3-phosphate acyltransferase esterifies an acyl-group to the sn-1 position of sn-glycerol 3-phosphate to form 1-acyl-sn-glycerol 3-phosphate (lysophosphatidic acid or LPA). The next three steps are localized to the endoplasmic reticulum membrane. The enzyme 1-acyl-sn-glycerol-3-phosphate acyltransferase converts LPA into phosphatidic acid (1,2-diacyl-sn-glycerol 3-phosphate) by esterifying an acyl-group to the sn-2 position of the glycerol backbone. Next, magnesium-dependent phosphatidate phosphatase catalyzes the conversion of phosphatidic acid into diacylglycerol. Last, the enzyme diacylglycerol O-acyltransferase synthesizes triacylglycerol from diacylglycerol and a fatty acyl-CoA.

Proteins:
Glycerol-3-phosphate acyltransferase 1, mitochondrial (GPAM, Q9HCL2); Glycerol-3-phosphate dehydrogenase [NAD(+)], cytoplasmic (GPD1, P21695); 1-acyl-sn-glycerol-3-phosphate acyltransferase alpha (AGPAT1, Q99943); Diacylglycerol O-acyltransferase 1 (DGAT1, O75907); Phosphatidate phosphatase LPIN1 (LPIN1, Q14693)

Metabolites:
Adrenoyl-CoA; Coenzyme A; DG(15:0/16:0/0:0); Dihydroxyacetone phosphate; Glycerol 3-phosphate; Hydrogen Ion; LPA(15:0/0:0); NAD; NADH; PA(15:0/16:0); Palmityl-CoA; Pentadecanoyl-CoA; Phosphate; TG(15:0/16:0/22:4(7Z,10Z,13Z,16Z)); Water

Reactions:
1. NADH + Dihydroxyacetone phosphate + Hydrogen Ion => NAD + Glycerol 3-phosphate; catalyst: Glycerol-3-phosphate dehydrogenase [NAD(+)], cytoplasmic (GPD1)
2. Pentadecanoyl-CoA + Glycerol 3-phosphate => Coenzyme A + LPA(15:0/0:0); catalyst: Glycerol-3-phosphate acyltransferase 1, mitochondrial (GPAM)
3. Palmityl-CoA + LPA(15:0/0:0) => Coenzyme A + PA(15:0/16:0); catalyst: 1-acyl-sn-glycerol-3-phosphate acyltransferase alpha (AGPAT1)
4. Water + PA(15:0/16:0) => DG(15:0/16:0/0:0) + Phosphate; catalyst: Phosphatidate phosphatase LPIN1 (LPIN1)
5. DG(15:0/16:0/0:0) + Adrenoyl-CoA => Coenzyme A + TG(15:0/16:0/22:4(7Z,10Z,13Z,16Z)); catalyst: Diacylglycerol O-acyltransferase 1 (DGAT1)

Linked pathways:
Glycolysis via Dihydroxyacetone phosphate

References:
PMID 18238778, PMID 21873652, PMID 16214399, PMID 8944226, PMID 24549054, PMID 7772607, PMID 14702039, PMID 17974005

Pathway: De Novo Triacylglycerol Biosynthesis TG(15:0/16:0/22:4(7Z,10Z,13Z,16Z)) (SMP0016992, PW017867)